Path2Models BMID000000141998: Purine metabolism (part 1 of 2)
Organism: Drosophila melanogaster
111 reactions and 658 genes.
The model assigns no subsystems; reactions are grouped by the KEGG pathway of their KEGG reaction, so a group may be only a fragment of its pathway. Arrows are two-way because the pipeline did not curate directions.

reaction | equation | compartment | EC | gene rule | PMID
ATP:pyruvate 2-O-phosphotransferase | pyruvate + ATP ⇌ H(+) + ADP + phosphoenolpyruvate | intracellular | 2.7.1.40 | CG11249 or CG12229 or CG2964 or CG7069 or PyK or CG7362 or CG15547 or awd or nmdyn-D6 or nmdyn-D7 or MetaCyc_FBGN0003178_MONOMER or MetaCyc_FBGN0038182_MONOMER or MetaCyc_FBGN0038258_MONOMER or MetaCyc_FBGN0038952_MONOMER or MetaCyc_FBGN0036723_MONOMER or MetaCyc_FBGN0037115_MONOMER or MetaCyc_FBGN0031462_MONOMER | -
GTP:pyruvate 2-O-phosphotransferase | H(+) + pyruvate + GTP ⇌ H(+) + GDP(2-) + phosphoenolpyruvate | intracellular | 2.7.1.40 | CG11249 or CG12229 or CG2964 or CG7069 or PyK or CG7362 or CG15547 or awd or nmdyn-D6 or nmdyn-D7 | -
2'-Deoxyguanosine 5'-diphosphate:oxidized-thioredoxin 2'-oxidoreductase | thioredoxin + GDP(2-) ⇌ thioredoxin disulfide + H2O + dGDP | intracellular | 1.17.4.1 | RnrL or RnrS or MetaCyc_FBGN0011704_MONOMER or MetaCyc_FBGN0011703_MONOMER | -
ATP:dGMP phosphotransferase | dGDP + ADP ⇌ ATP + dGMP(2-) | intracellular | 2.7.4.12, 2.7.4.8 | CG11811 or MetaCyc_FBGN0001624_MONOMER or MetaCyc_FBGN0013759_MONOMER | -
2'-Deoxyguanosine 5'-monophosphate phosphohydrolase | H2O + dGMP(2-) ⇌ 2'-deoxyguanosine + phosphate | intracellular | 3.1.3.2, 3.1.3.31, 3.1.3.5, 3.1.3.6, 3.6.1.11 | CG11883 or NT5E-2 or Nt5b or cN-IIIB or CG42249 or veil | -
Deoxyguanosine:orthophosphate ribosyltransferase | guanine + 2-deoxy-alpha-D-ribose 1-phosphate(2-) ⇌ 2'-deoxyguanosine + phosphate | intracellular | 2.4.2.1, 2.4.2.4 | CG16758 or CG18128 | -
ATP:deoxyguanosine 5'-phosphotransferase | H(+) + dGMP(2-) + ADP ⇌ ATP + 2'-deoxyguanosine | intracellular | 2.7.1.113, 2.7.1.74 | CG11883 or NT5E-2 or Nt5b or cN-IIIB or CG42249 or veil | -
2'-Deoxyguanosine 5'-triphosphate diphosphohydrolase | H2O + dGTP(3-) ⇌ H(+) + diphosphate(3-) + dGMP(2-) | intracellular | 3.5.4.25, 3.6.1.-, 3.6.1.19, 3.6.1.23, 3.6.1.55, 3.6.1.56 | CG8891 | -
5-phosphoribosylamine:diphosphate phospho-alpha-D-ribosyltransferase (glutamate-amidating) | H2O + L-glutamine zwitterion + 5-phosphoribosyl diphosphate ⇌ diphosphate(3-) + 5-phosphonato-D-ribosylaminium(1-) + L-glutamate | intracellular | 2.4.2.14 | Prat2 or Prat or MetaCyc_FBGN0004901_MONOMER or MetaCyc_FBGN0041194_MONOMER | -
Xanthosine-5'-phosphate:L-glutamine amido-ligase (AMP-forming) | H2O + 5'-xanthylate(2-) + ATP + L-glutamine zwitterion ⇌ 2 H(+) + diphosphate(3-) + GMP(3-) + AMP + L-glutamate | intracellular | 6.3.4.1, 6.3.5.2 | bur or MetaCyc_FBGN0000239_MONOMER | -
5'-Phosphoribosylformylglycinamide:L-glutamine amido-ligase (ADP-forming) | H2O + ATP + L-glutamine zwitterion + N(2)-formyl-N(1)-(5-phospho-D-ribosyl)glycinamide(2-) ⇌ H(+) + 2-(Formamido)-N1-(5-prime-phosphoribosyl)acetamidine + ADP + L-glutamate + phosphate | intracellular | 6.3.5.3 | Pfas or MetaCyc_FBGN0000052_MONOMER | -
2-(Formamido)-N1-(5-phosphoribosyl)acetamidine cyclo-ligase (ADP-forming) | H(+) + ATP + 2-(Formamido)-N1-(5-prime-phosphoribosyl)acetamidine ⇌ H(+) + 5-amino-1-(5-phosphonato-D-ribosyl)imidazol-3-ium + ADP + phosphate | intracellular | 6.3.3.1 | Gart or MetaCyc_FBGN0000053_MONOMER | -
1-(5-phospho-D-ribosyl)-5-amino-4-imidazolecarboxylate carboxy-lyase | 2 H(+) + 5-amino-1-(5-phosphonato-D-ribosyl)imidazole-4-carboxylate ⇌ CO(2) + 5-amino-1-(5-phosphonato-D-ribosyl)imidazol-3-ium | intracellular | 4.1.1.21 | Paics or MetaCyc_FBGN0020513_MONOMER or MetaCyc_FBGN0032437_MONOMER | -
5-amino-1-(5-phospho-D-ribosyl)imidazole:carbon-dioxide ligase (ADP-forming) | 2 H(+) + 5-carboxylatoamino-1-(5-O-phosphonato-D-ribosyl)imidazole(3-) + ADP + phosphate ⇌ ATP + 5-amino-1-(5-phosphonato-D-ribosyl)imidazol-3-ium + bicarbonate | intracellular | 6.3.4.18 | - | -
R04857 | H(+) + H(+) + H2O + 4-ureido-5-imidazole carboxylate ⇌ CO(2) + NH4(+) + 5-Amino-4-imidazole carboxylate | intracellular | 3.5.3.- | - | -
R04732 | H(+) + CO(2) + 4-aminoimidazole ⇌ H(+) + 5-Amino-4-imidazole carboxylate | intracellular | 4.1.1.- | - | -
allantoate amidinohydrolase (decarboxylating) | 2 H(+) + H2O + allantoate ⇌ CO(2) + NH4(+) + (S)-2-ureidoglycine | intracellular | 3.5.3.9 | - | -
Ureidoglycine aminohydrolase | H2O + (S)-2-ureidoglycine ⇌ NH4(+) + (-)-ureidoglycolate | intracellular | 3.5.3.-, 3.5.3.9 | - | -
AMP aminohydrolase | H(+) + AMP + H2O ⇌ IMP(2-) + NH4(+) | intracellular | 3.5.4.17, 3.5.4.6 | AMPdeam or MetaCyc_FBGN0052626_MONOMER | -
IMP:L-aspartate ligase (GDP-forming) | H(+) + IMP(2-) + L-aspartate(1-) + GTP ⇌ 2 H(+) + GDP(2-) + N(6)-(1,2-dicarboxylatoethyl)-AMP(4-) + phosphate | intracellular | 6.3.4.4 | Adss or MetaCyc_FBGN0027493_MONOMER | -
N6-(1,2-dicarboxyethyl)AMP AMP-lyase (fumarate-forming) | AMP + fumarate(2-) ⇌ N(6)-(1,2-dicarboxylatoethyl)-AMP(4-) | intracellular | 4.3.2.2 | Adsl or MetaCyc_FBGN0038467_MONOMER | -
GDP phosphohydrolase | H2O + GDP(2-) ⇌ H(+) + GMP(3-) + phosphate | intracellular | 3.6.1.42, 3.6.1.5, 3.6.1.6 | CG5276 or MetaCyc_FBGN0024947_MONOMER | -
Xanthosine-5'-phosphate:ammonia ligase (AMP-forming) | 2 H(+) + diphosphate(3-) + GMP(3-) + AMP ⇌ NH4(+) + 5'-xanthylate(2-) + ATP | intracellular | 6.3.4.1, 6.3.5.2 | bur or MetaCyc_FBGN0000239_MONOMER | -
Deoxyadenosine aminohydrolase | H(+) + H2O + 2'-deoxyadenosine ⇌ NH4(+) + 2'-deoxyinosine | intracellular | 3.5.4.17, 3.5.4.4 | Adgf-E or Ada or Adgf-A or Adgf-B or Adgf-D or MetaCyc_FBGN0036751_MONOMER or MetaCyc_FBGN0037661_MONOMER | -
Deoxyinosine:orthophosphate ribosyltransferase | hypoxanthine + 2-deoxy-alpha-D-ribose 1-phosphate(2-) ⇌ phosphate + 2'-deoxyinosine | intracellular | 2.4.2.1, 2.4.2.4 | CG16758 or CG18128 | -
Adenosine aminohydrolase | H(+) + H2O + adenosine ⇌ NH4(+) + inosine | intracellular | 3.5.4.4 | Adgf-E or Ada or Adgf-A or Adgf-B or Adgf-D or MetaCyc_FBGN0043025_MONOMER or MetaCyc_FBGN0037661_MONOMER or MetaCyc_FBGN0038172_MONOMER or MetaCyc_FBGN0038173_MONOMER or MetaCyc_FBGN0036751_MONOMER or MetaCyc_FBGN0036752_MONOMER or MetaCyc_FBGN0033952_MONOMER | -
Inosine 5'-monophosphate phosphohydrolase | inosine + phosphate ⇌ IMP(2-) + H2O | intracellular | 3.1.3.1, 3.1.3.31, 3.1.3.5 | CG11883 or NT5E-2 or Nt5b or cN-IIIB or CG42249 or veil or MetaCyc_FBGN0052549_MONOMER or MetaCyc_FBGN0033538_MONOMER | -
IMP:NAD+ oxidoreductase | H(+) + NADH(2-) + 5'-xanthylate(2-) ⇌ IMP(2-) + H2O + NAD(+) | intracellular | 1.1.1.205 | ras or MetaCyc_FBGN0003204_MONOMER | -
Inosine 5'-triphosphate pyrophosphohydrolase | H2O + ITP(3-) ⇌ H(+) + diphosphate(3-) + IMP(2-) | intracellular | 3.6.1.-, 3.6.1.19, 3.6.1.8 | CG8891 | -
IDP phosphohydrolase | H2O + IDP ⇌ H(+) + IMP(2-) + phosphate | intracellular | 3.1.3.2, 3.1.3.31, 3.6.1.15, 3.6.1.42, 3.6.1.5, 3.6.1.6, 3.6.1.9, 3.6.4.9 | CG5276 | -
IMP 1,2-hydrolase (decyclizing) | IMP(2-) + H2O ⇌ 5-formamido-1-(5-phospho-D-ribosyl)imidazole-4-carboxamide(2-) | intracellular | 2.1.2.3, 3.5.4.10 | CG11089 or MetaCyc_FBGN0039241_MONOMER | -
10-Formyltetrahydrofolate:5'-phosphoribosyl-5-amino-4-imidazolecarboxamide formyltransferase | 10-formyltetrahydrofolate(2-) + 5-amino-1-(5-phospho-D-ribosyl)imidazole-4-carboxamide(2-) ⇌ 5-formamido-1-(5-phospho-D-ribosyl)imidazole-4-carboxamide(2-) + (6S)-5,6,7,8-tetrahydrofolate | intracellular | 2.1.2.3 | CG11089 or Gart or pug or MetaCyc_FBGN0039241_MONOMER | -
5-formaminoimidazole-4-carboxamide-1-beta-D-ribofuranosyl 5'-monophosphate synthetase | ATP + 5-amino-1-(5-phospho-D-ribosyl)imidazole-4-carboxamide(2-) + formate ⇌ 5-formamido-1-(5-phospho-D-ribosyl)imidazole-4-carboxamide(2-) + ADP + phosphate | intracellular | 6.3.4.- | CG11089 | -
10-Formyltetrahydrofolate:5'-phosphoribosylglycinamide formyltransferase | H(+) + N(2)-formyl-N(1)-(5-phospho-D-ribosyl)glycinamide(2-) + (6S)-5,6,7,8-tetrahydrofolate ⇌ 10-formyltetrahydrofolate(2-) + N(1)-(5-phospho-D-ribosyl)glycinamide(1-) | intracellular | 2.1.2.2 | Gart or CG11089 or pug or MetaCyc_FBGN0000053_MONOMER | -
5-Phospho-D-ribosylamine:glycine ligase (ADP-forming) | H(+) + N(1)-(5-phospho-D-ribosyl)glycinamide(1-) + ADP + phosphate ⇌ glycine + ATP + 5-phosphonato-D-ribosylaminium(1-) | intracellular | 6.3.4.13 | Gart or MetaCyc_FBGN0000053_MONOMER | -
5-Formiminotetrahydrofolate:glycine N-formiminotransferase | glycine + 5-formimidoyltetrahydrofolate(2-) ⇌ N-formimidoylglycine zwitterion + (6S)-5,6,7,8-tetrahydrofolate | intracellular | 2.1.2.4 | - | -
IMP:diphosphate phospho-D-ribosyltransferase | hypoxanthine + 5-phosphoribosyl diphosphate ⇌ diphosphate(3-) + IMP(2-) | intracellular | 2.4.2.8 | - | -
ATP:inosine 5'-phosphotransferase | H(+) + IMP(2-) + ADP ⇌ ATP + inosine | intracellular | 2.7.1.73 | - | -
inosine:phosphate alpha-D-ribosyltransferase | hypoxanthine + alpha-D-ribose 1-phosphate(2-) ⇌ inosine + phosphate | intracellular | 2.4.2.1, 2.4.2.15, 2.4.2.44 | CG16758 or CG18128 | -
ATP diphosphate-lyase (cyclizing; 3',5'-cyclic-AMP-forming) | ATP ⇌ diphosphate(3-) + 3',5'-cyclic AMP(1-) | intracellular | 4.6.1.1 | Lap1 or Ac78C or Ac3 or ACXB or ACXA or CG32301 or CG32305 or ACXD or ACXC or Ac76E or Ac13E or rut or MetaCyc_FBGN0003301_MONOMER or MetaCyc_FBGN0022710_MONOMER or MetaCyc_FBGN0029915_MONOMER or MetaCyc_FBGN0004852_MONOMER or MetaCyc_FBGN0024150_MONOMER or MetaCyc_FBGN0040507_MONOMER or MetaCyc_FBGN0052158_MONOMER or MetaCyc_FBGN0052301_MONOMER or MetaCyc_FBGN0052305_MONOMER or MetaCyc_FBGN0023416_MONOMER or MetaCyc_FBGN0040506_MONOMER or MetaCyc_FBGN0040508_MONOMER or MetaCyc_FBGN0040509_MONOMER or MetaCyc_FBGN0040510_MONOMER | -
adenosine 3',5'-phosphate 5'-nucleotidohydrolase | H2O + 3',5'-cyclic AMP(1-) ⇌ H(+) + AMP | intracellular | 3.1.4.17, 3.1.4.53 | dnc or Pde11 or Pde1c or Pde8 or MetaCyc_FBGN0259225_MONOMER | -
ATP:polynucleotide adenylyltransferase | ATP + A 3'-phosphopolynucleotide ⇌ diphosphate(3-) + A 3'-phosphopolynucleotide | intracellular | 2.7.7.19, 2.7.7.48, 2.7.7.6 | Polr1A or Polr3E or Polr1D or Polr2H or Polr2F or Polr2E or Polr3C or Polr1H or Polr2L or Polr1F or Polr2A or Polr3A or Polr1E or Polr2G or Polr2B or Polr2I or Polr3G or Polr2D or Polr3K or Polr2K or Polr1C or Polr1B or Polr3D or Polr3F or Polr2J or Polr3H or Polr2C or Polr3B | -
polyribonucleotide:phosphate adenylyltransferase | A 3'-phosphopolynucleotide + phosphate ⇌ A 3'-phosphopolynucleotide + ADP | intracellular | 2.7.7.8 | PNPase | -
polyribonucleotide:phosphate guanylyltransferase | A 3'-phosphopolynucleotide + phosphate ⇌ GDP(2-) + A 3'-phosphopolynucleotide | intracellular | 2.7.7.8 | PNPase | -
GTP:RNA guanylyltransferase (DNA-directed) | A 3'-phosphopolynucleotide + GTP ⇌ diphosphate(3-) + A 3'-phosphopolynucleotide | intracellular | 2.7.7.48, 2.7.7.6 | Polr1A or Polr3E or Polr1D or Polr2H or Polr2F or Polr2E or Polr3C or Polr1H or Polr2L or Polr1F or Polr2A or Polr3A or Polr1E or Polr2G or Polr2B or Polr2I or Polr3G or Polr2D or Polr3K or Polr2K or Polr1C or Polr1B or Polr3D or Polr3F or Polr2J or Polr3H or Polr2C or Polr3B | -
Deoxyadenosine 5'-triphosphate:DNA deoxynucleotidyltransferase (DNA-directed) | diphosphate(3-) + DNA ⇌ dATP + DNA | intracellular | 2.7.7.7 | PolE2 or PolE4 or PolD2 or Chrac-14 or PolD3 or Prim2 or PolA2 or PolD1 or PolA1 or PolE1 or Prim1 or PolZ1 or PolG2 or PolG1 | -
ATP:dADP phosphotransferase | ATP + dADP ⇌ dATP + ADP | intracellular | 2.7.4.6 | CG15547 or awd or nmdyn-D6 or nmdyn-D7 or CG11249 or CG12229 or CG2964 or CG7069 or PyK or CG7362 or MetaCyc_FBGN0030573_MONOMER or MetaCyc_FBGN0000150_MONOMER or MetaCyc_FBGN0028997_MONOMER or MetaCyc_FBGN0039809_MONOMER | -
dATP:pyruvate 2-O-phosphotransferase | pyruvate + dATP ⇌ H(+) + dADP + phosphoenolpyruvate | intracellular | 2.7.1.40 | CG11249 or CG12229 or CG2964 or CG7069 or PyK or CG7362 or CG15547 or awd or nmdyn-D6 or nmdyn-D7 | -
2'-Deoxyadenosine 5'-diphosphate:oxidized-thioredoxin 2'-oxidoreductase | thioredoxin + ADP ⇌ thioredoxin disulfide + H2O + dADP | intracellular | 1.17.4.1 | RnrL or RnrS or MetaCyc_FBGN0011704_MONOMER or MetaCyc_FBGN0011703_MONOMER | -
ATP:dAMP phosphotransferase | dADP + ADP ⇌ ATP + dAMP | intracellular | 2.7.4.11, 2.7.4.3 | Ak1 or Ak2 or Ak3 | -
2'-Deoxyadenosine 5'-monophosphate phosphohydrolase | H2O + dAMP ⇌ 2'-deoxyadenosine + phosphate | intracellular | 3.1.3.5 | CG11883 or NT5E-2 or Nt5b or cN-IIIB or CG42249 or veil | -
Deoxyadenosine:orthophosphate ribosyltransferase | adenine + 2-deoxy-alpha-D-ribose 1-phosphate(2-) ⇌ 2'-deoxyadenosine + phosphate | intracellular | 2.4.2.1, 2.4.2.4 | CG16758 or CG18128 | -
ATP:deoxyadenosine 5'-phosphotransferase | H(+) + dAMP + ADP ⇌ ATP + 2'-deoxyadenosine | intracellular | 2.7.1.74, 2.7.1.76 | CG11883 or NT5E-2 or Nt5b or cN-IIIB or CG42249 or veil | -
dGTP:pyruvate 2-O-phosphotransferase | pyruvate + dGTP(3-) ⇌ H(+) + dGDP + phosphoenolpyruvate | intracellular | 2.7.1.40 | CG11249 or CG12229 or CG2964 or CG7069 or PyK or CG7362 or CG15547 or awd or nmdyn-D6 or nmdyn-D7 | -
ATP:dGDP phosphotransferase | H(+) + ATP + dGDP ⇌ dGTP(3-) + ADP | intracellular | 2.7.4.6 | CG15547 or awd or nmdyn-D6 or nmdyn-D7 or CG11249 or CG12229 or CG2964 or CG7069 or PyK or CG7362 or MetaCyc_FBGN0030573_MONOMER or MetaCyc_FBGN0000150_MONOMER or MetaCyc_FBGN0028997_MONOMER or MetaCyc_FBGN0039809_MONOMER | -
Deoxyguanosine 5'-triphosphate:DNA deoxynucleotidyltransferase (DNA-directed) | diphosphate(3-) + DNA ⇌ dGTP(3-) + DNA | intracellular | 2.7.7.7 | PolE2 or PolE4 or PolD2 or Chrac-14 or PolD3 or Prim2 or PolA2 or PolD1 or PolA1 or PolE1 or Prim1 or PolZ1 or PolG2 or PolG1 | -
AMP:diphosphate phospho-D-ribosyltransferase | adenine + 5-phosphoribosyl diphosphate ⇌ diphosphate(3-) + AMP | intracellular | 2.4.2.7, 2.4.2.8 | Aprt or MetaCyc_FBGN0000109_MONOMER | -
guanosine-3',5'-bis(diphosphate) 3'-diphosphohydrolase | H(+) + guanosine 3',5'-bis(diphosphate) + H2O ⇌ diphosphate(3-) + GDP(2-) | intracellular | 3.1.7.2 | Mesh1 | -
ATP:GMP phosphotransferase | H(+) + GMP(3-) + ATP ⇌ GDP(2-) + ADP | intracellular | 2.7.4.8 | CG11811 or MetaCyc_FBGN0001624_MONOMER or MetaCyc_FBGN0243505_MONOMER or MetaCyc_FBGN0003177_MONOMER or MetaCyc_FBGN0013759_MONOMER or MetaCyc_FBGN0036099_MONOMER or MetaCyc_FBGN0034590_MONOMER or MetaCyc_FBGN0050021_MONOMER or MetaCyc_FBGN0250785_MONOMER | -
ATP:GDP phosphotransferase | H(+) + GTP + ADP ⇌ ATP + GDP(2-) | intracellular | 2.7.4.6, 2.7.4.8 | CG15547 or awd or nmdyn-D6 or nmdyn-D7 or CG11249 or CG12229 or CG2964 or CG7069 or PyK or CG7362 or MetaCyc_FBGN0030573_MONOMER or MetaCyc_FBGN0000150_MONOMER or MetaCyc_FBGN0028997_MONOMER or MetaCyc_FBGN0039809_MONOMER | -
GTP phosphohydrolase | H(+) + H2O + GTP ⇌ H(+) + GDP(2-) + phosphate | intracellular | 3.6.1.15, 3.6.1.3, 3.6.1.5, 3.6.5.-, 3.6.5.1, 3.6.5.2, 3.6.5.3, 3.6.5.4, 3.6.5.5, 3.6.5.6, 3.6.5.n1 | MetaCyc_FBGN0052776_MONOMER or MetaCyc_FBGN0037357_MONOMER or MetaCyc_FBGN0085437_MONOMER or MetaCyc_FBGN0032821_MONOMER or MetaCyc_FBGN0020278_MONOMER or MetaCyc_FBGN0039883_MONOMER or MetaCyc_FBGN0000115_MONOMER or MetaCyc_FBGN0000384_MONOMER or MetaCyc_FBGN0000556_MONOMER or MetaCyc_FBGN0000557_MONOMER or MetaCyc_FBGN0000559_MONOMER or MetaCyc_FBGN0001104_MONOMER or MetaCyc_FBGN0001105_MONOMER or MetaCyc_FBGN0001122_MONOMER or MetaCyc_FBGN0001123_MONOMER or MetaCyc_FBGN0002567_MONOMER or MetaCyc_FBGN0003205_MONOMER or MetaCyc_FBGN0003206_MONOMER or MetaCyc_FBGN0003392_MONOMER or MetaCyc_FBGN0003600_MONOMER or MetaCyc_FBGN0003884_MONOMER or MetaCyc_FBGN0003885_MONOMER or MetaCyc_FBGN0003886_MONOMER or MetaCyc_FBGN0003887_MONOMER or MetaCyc_FBGN0003888_MONOMER or MetaCyc_FBGN0003889_MONOMER or MetaCyc_FBGN0003890_MONOMER or MetaCyc_FBGN0004176_MONOMER or MetaCyc_FBGN0004435_MONOMER or MetaCyc_FBGN0004623_MONOMER or MetaCyc_FBGN0004636_MONOMER or MetaCyc_FBGN0004908_MONOMER or MetaCyc_FBGN0004921_MONOMER or MetaCyc_FBGN0005586_MONOMER or MetaCyc_FBGN0010097_MONOMER or MetaCyc_FBGN0010223_MONOMER or MetaCyc_FBGN0010333_MONOMER or MetaCyc_FBGN0010341_MONOMER or MetaCyc_FBGN0010348_MONOMER or MetaCyc_FBGN0010391_MONOMER or MetaCyc_FBGN0011509_MONOMER or MetaCyc_FBGN0011596_MONOMER or MetaCyc_FBGN0011710_MONOMER or MetaCyc_FBGN0013749_MONOMER or MetaCyc_FBGN0013750_MONOMER or MetaCyc_FBGN0014009_MONOMER or MetaCyc_FBGN0014010_MONOMER or MetaCyc_FBGN0014011_MONOMER or MetaCyc_FBGN0014020_MONOMER or MetaCyc_FBGN0014029_MONOMER or MetaCyc_FBGN0014380_MONOMER or MetaCyc_FBGN0015285_MONOMER or MetaCyc_FBGN0015286_MONOMER or MetaCyc_FBGN0015372_MONOMER or MetaCyc_FBGN0015789_MONOMER or MetaCyc_FBGN0015790_MONOMER or MetaCyc_FBGN0015791_MONOMER or MetaCyc_FBGN0015794_MONOMER or MetaCyc_FBGN0015795_MONOMER or MetaCyc_FBGN0015796_MONOMER or MetaCyc_FBGN0015797_MONOMER or MetaCyc_FBGN0016693_MONOMER or MetaCyc_FBGN0016700_MONOMER or MetaCyc_FBGN0016701_MONOMER or MetaCyc_FBGN0020255_MONOMER or MetaCyc_FBGN0020443_MONOMER or MetaCyc_FBGN0020907_MONOMER or MetaCyc_FBGN0023510_MONOMER or MetaCyc_FBGN0024182_MONOMER or MetaCyc_FBGN0024556_MONOMER or MetaCyc_FBGN0025382_MONOMER or MetaCyc_FBGN0025806_MONOMER or MetaCyc_FBGN0026259_MONOMER or MetaCyc_FBGN0026361_MONOMER or MetaCyc_FBGN0026362_MONOMER or MetaCyc_FBGN0026479_MONOMER or MetaCyc_FBGN0027375_MONOMER or MetaCyc_FBGN0027836_MONOMER or MetaCyc_FBGN0028380_MONOMER or MetaCyc_FBGN0028433_MONOMER or MetaCyc_FBGN0029870_MONOMER or MetaCyc_FBGN0029959_MONOMER or MetaCyc_FBGN0030011_MONOMER or MetaCyc_FBGN0030088_MONOMER or MetaCyc_FBGN0030142_MONOMER or MetaCyc_FBGN0030200_MONOMER or MetaCyc_FBGN0030391_MONOMER or MetaCyc_FBGN0031090_MONOMER or MetaCyc_FBGN0031882_MONOMER or MetaCyc_FBGN0031906_MONOMER or MetaCyc_FBGN0032782_MONOMER or MetaCyc_FBGN0033184_MONOMER or MetaCyc_FBGN0033272_MONOMER or MetaCyc_FBGN0033756_MONOMER or MetaCyc_FBGN0034434_MONOMER or MetaCyc_FBGN0034446_MONOMER or MetaCyc_FBGN0034627_MONOMER or MetaCyc_FBGN0034931_MONOMER or MetaCyc_FBGN0035155_MONOMER or MetaCyc_FBGN0035255_MONOMER or MetaCyc_FBGN0035711_MONOMER or MetaCyc_FBGN0035733_MONOMER or MetaCyc_FBGN0035866_MONOMER or MetaCyc_FBGN0036497_MONOMER or MetaCyc_FBGN0036980_MONOMER or MetaCyc_FBGN0037364_MONOMER or MetaCyc_FBGN0037391_MONOMER or MetaCyc_FBGN0037647_MONOMER or MetaCyc_FBGN0037754_MONOMER or MetaCyc_FBGN0038565_MONOMER or MetaCyc_FBGN0038915_MONOMER or MetaCyc_FBGN0038916_MONOMER or MetaCyc_FBGN0038947_MONOMER or MetaCyc_FBGN0039189_MONOMER or MetaCyc_FBGN0039213_MONOMER or MetaCyc_FBGN0039532_MONOMER or MetaCyc_FBGN0039566_MONOMER or MetaCyc_FBGN0039588_MONOMER or MetaCyc_FBGN0039889_MONOMER or MetaCyc_FBGN0039966_MONOMER or MetaCyc_FBGN0040370_MONOMER or MetaCyc_FBGN0041191_MONOMER or MetaCyc_FBGN0042712_MONOMER or MetaCyc_FBGN0051118_MONOMER or MetaCyc_FBGN0051159_MONOMER or MetaCyc_FBGN0052396_MONOMER or MetaCyc_FBGN0052670_MONOMER or MetaCyc_FBGN0052671_MONOMER or MetaCyc_FBGN0052673_MONOMER or MetaCyc_FBGN0053158_MONOMER or MetaCyc_FBGN0058068_MONOMER or MetaCyc_FBGN0067052_MONOMER or MetaCyc_FBGN0083940_MONOMER or MetaCyc_FBGN0085419_MONOMER or MetaCyc_FBGN0086250_MONOMER or MetaCyc_FBGN0086913_MONOMER or MetaCyc_FBGN0087040_MONOMER or MetaCyc_FBGN0243517_MONOMER or MetaCyc_FBGN0015793_MONOMER or MetaCyc_FBGN0025836_MONOMER or MetaCyc_FBGN0086901_MONOMER or MetaCyc_FBGN0259169_MONOMER or MetaCyc_FBGN0086356_MONOMER or MetaCyc_FBGN0045843_MONOMER or MetaCyc_FBGN0030893_MONOMER or MetaCyc_FBGN0030286_MONOMER | -